blankName (saracardoso/Metabolic_Models): genome-scale metabolic model of Homo sapiens
File KUL19_KUL19-B_Follicular CD4 Tcells.xml.gz in the GitHub repository saracardoso/Metabolic_Models.

The model has 11894 reactions, 7131 metabolites and 3052 genes. Metabolites by compartment: cytosol 2708, extracellular 1599, mitochondria 817, endoplasmic reticulum 783, peroxisome 422, lysosome 395, Golgi apparatus 286, nucleus 120, inner mitochondria 1.

Subsystems (reactions, genes):
- Transport reactions: 4034, 586
- Exchange/demand reactions: 1497, 0
- Drug metabolism: 572, 55
- Fatty acid oxidation: 455, 65
- Peptide metabolism: 242, 0
- Bile acid biosynthesis: 230, 97
- Formation and hydrolysis of cholesterol esters: 173, 4
- Leukotriene metabolism: 169, 205
- Carnitine shuttle (endoplasmic reticular): 131, 7
- Xenobiotics metabolism: 122, 98
- Sphingolipid metabolism: 120, 134
- Nucleotide metabolism: 118, 159
- Arachidonic acid metabolism: 118, 107
- Carnitine shuttle (mitochondrial): 112, 8
- Phenylalanine, tyrosine and tryptophan biosynthesis: 106, 109
- Purine metabolism: 104, 138
- Glycerophospholipid metabolism: 94, 109
- Inositol phosphate metabolism: 87, 108
- N-glycan metabolism: 84, 69
- Keratan sulfate degradation: 76, 13
- Omega-3 fatty acid metabolism: 75, 53
- Glycerolipid metabolism: 74, 66
- Pyrimidine metabolism: 73, 75
- Steroid metabolism: 73, 92
- Fatty acid activation (cytosolic): 67, 17
- Arginine and proline metabolism: 65, 53
- Glycine, serine and threonine metabolism: 63, 50
- Retinol metabolism: 63, 99
- Fatty acid biosynthesis: 62, 22
- Acyl-CoA hydrolysis: 62, 8
- Estrogen metabolism: 62, 71
- Folate metabolism: 62, 18
- Prostaglandin biosynthesis: 61, 39
- Beta oxidation of even-chain fatty acids (mitochondrial): 59, 13
- Keratan sulfate biosynthesis: 59, 22
- Cholesterol metabolism: 57, 31
- Carnitine shuttle (cytosolic): 56, 3
- Fatty acid activation (endoplasmic reticular): 55, 11
- Tyrosine metabolism: 53, 40
- Miscellaneous: 53, 68
- Valine, leucine, and isoleucine metabolism: 52, 48
- Beta oxidation of even-chain fatty acids (peroxisomal): 50, 9
- Blood group biosynthesis: 49, 16
- Tricarboxylic acid cycle and glyoxylate/dicarboxylate metabolism: 47, 53
- Chondroitin / heparan sulfate biosynthesis: 45, 44
- Vitamin E metabolism: 45, 55
- Chondroitin sulfate degradation: 44, 17
- Glycolysis / Gluconeogenesis: 40, 81
- Cysteine and methionine metabolism: 40, 39
- Glycosphingolipid biosynthesis-lacto and neolacto series: 40, 25
- Omega-6 fatty acid metabolism: 39, 38
- Starch and sucrose metabolism: 38, 31
- Beta oxidation of unsaturated fatty acids (n-9) (peroxisomal): 38, 9
- Beta oxidation of odd-chain fatty acids (mitochondrial): 38, 12
- Alanine, aspartate and glutamate metabolism: 37, 37
- Lysine metabolism: 37, 46
- Protein degradation: 35, 21
- Pyruvate metabolism: 33, 47
- Bile acid recycling: 33, 16
- Amino sugar and nucleotide sugar metabolism: 32, 31
- Fatty acid biosynthesis (unsaturated): 32, 15
- Glycosphingolipid biosynthesis-ganglio series: 32, 24
- Nicotinate and nicotinamide metabolism: 32, 48
- Fatty acid biosynthesis (even-chain): 30, 6
- Eicosanoid metabolism: 30, 32
- Heparan sulfate degradation: 30, 13
- Pentose phosphate pathway: 29, 29
- Fatty acid biosynthesis (odd-chain): 29, 1
- Linoleate metabolism: 29, 61
- Androgen metabolism: 29, 23
- Glycosylphosphatidylinositol (GPI)-anchor biosynthesis: 29, 25
- Vitamin D metabolism: 28, 10
- Cholesterol biosynthesis 1 (Bloch pathway): 27, 21
- Biopterin metabolism: 27, 12
- Pool reactions: 25, 19
- Protein assembly: 24, 13
- Beta oxidation of poly-unsaturated fatty acids (mitochondrial): 22, 11
- Galactose metabolism: 21, 29
- Propanoate metabolism: 21, 45
- Acylglycerides metabolism: 21, 39
- Beta oxidation of phytanic acid (peroxisomal): 21, 24
- Beta oxidation of unsaturated fatty acids (n-9) (mitochondrial): 21, 14
- Glycosphingolipid metabolism: 21, 78
- Isolated: 21, 474
- Aminoacyl-tRNA biosynthesis: 20, 20
- Fatty acid elongation (even-chain): 20, 15
- O-glycan metabolism: 19, 33
- Beta oxidation of di-unsaturated fatty acids (n-6) (peroxisomal): 19, 11
- Beta oxidation of di-unsaturated fatty acids (n-6) (mitochondrial): 19, 16
- Pantothenate and CoA biosynthesis: 19, 15
- Porphyrin metabolism: 18, 18
- Fructose and mannose metabolism: 17, 27
- Glutathione metabolism: 17, 33
- Beta oxidation of unsaturated fatty acids (n-7) (mitochondrial): 17, 14
- Cholesterol biosynthesis 3 (Kandustch-Russell pathway): 16, 9
- Pentose and glucuronate interconversions: 15, 13
- Histidine metabolism: 15, 45
- Tryptophan metabolism: 14, 19
- Biotin metabolism: 14, 4
- Beta-alanine metabolism: 13, 19
- Beta oxidation of branched-chain fatty acids (mitochondrial): 13, 10
- Serotonin and melatonin biosynthesis: 13, 29
- Metabolism of other amino acids: 12, 9
- Fatty acid elongation (odd-chain): 12, 15
- Fatty acid desaturation (even-chain): 12, 6
- Dietary fiber binding: 12, 0
- Glucocorticoid biosynthesis: 11, 8
- Ascorbate and aldarate metabolism: 11, 8
- Vitamin B6 metabolism: 11, 8
- Oxidative phosphorylation: 10, 100
- ROS detoxification: 10, 4
- Terpenoid backbone biosynthesis: 10, 8
- Glycosphingolipid biosynthesis-globo series: 10, 13
- Ubiquinone synthesis: 10, 3
- Artificial reactions: 9, 0
- Protein modification: 8, 205
- Sulfur metabolism: 8, 7
- C5-branched dibasic acid metabolism: 8, 3
- Carnitine shuttle (peroxisomal): 8, 7
- Beta oxidation of unsaturated fatty acids (n-7) (peroxisomal): 8, 9
- Ether lipid metabolism: 8, 40
- Phosphatidylinositol phosphate metabolism: 8, 9
- Butanoate metabolism: 7, 18
- Riboflavin metabolism: 6, 13
- Thiamine metabolism: 6, 3
- Vitamin A metabolism: 6, 7
- Phenylalanine metabolism: 6, 3
- Cholesterol biosynthesis 2: 4, 3
- Heme synthesis: 4, 2
- Vitamin B12 metabolism: 3, 2
- Heme degradation: 3, 3
- CoA synthesis: 3, 1
- Fatty acid desaturation (odd-chain): 2, 2
- Urea cycle: 2, 1
- Hippurate metabolism: 2, 0
- Lipoic acid metabolism: 1, 1
- Beta oxidation of odd-chain fatty acids (peroxisomal): 1, 0
- Vitamin C metabolism: 1, 0
- Vitamin B2 metabolism: 1, 1
- CoA catabolism: 1, 0

Biomass reaction Protein pool for biomass reaction: 0.0721 glycyl-tRNA(gly) + 0.0801 L-alanyl-tRNA(ala) + 0.0512 L-arginyl-tRNA(arg) + 0.0375 L-asparaginyl-tRNA(asn) + 0.0556 L-aspartyl-tRNA(asp) + 0.0183 L-cysteinyl-tRNA(cys) + 0.0428 L-glutaminyl-tRNA(gln) + 0.0783 L-glutamyl-tRNA(glu) + 0.0228 L-histidyl-tRNA(his) + 0.0442 L-isoleucyl-tRNA(ile) + 0.0911 L-leucyl-tRNA(leu) + 0.0719 L-lysyl-tRNA(lys) + 0.0222 L-methionyl-tRNA(met) + 0.0368 L-phenylalanyl-tRNA(phe) + 0.051 L-prolyl-tRNA(pro) + 0.0661 L-seryl-tRNA(ser) + 0.0535 L-threonyl-tRNA(thr) + 0.0098 L-tryptophanyl-tRNA(trp) + 0.0281 L-tyrosyl-tRNA(tyr) + 0.0667 L-valyl-tRNA(val) => 0.0801 tRNA(ala) + 0.0512 tRNA(arg) + 0.0375 tRNA(asn) + 0.0556 tRNA(asp) + 0.0183 tRNA(cys) + 0.0428 tRNA(gln) + 0.0783 tRNA(glu) + 0.0721 tRNA(gly) + 0.0228 tRNA(his) + 0.0442 tRNA(ile) + 0.0911 tRNA(leu) + 0.0719 tRNA(lys) + 0.0222 tRNA(met) + 0.0368 tRNA(phe) + 0.051 tRNA(pro) + 0.0661 tRNA(ser) + 0.0535 tRNA(thr) + 0.0098 tRNA(trp) + 0.0281 tRNA(tyr) + 0.0667 tRNA(val) + protein pool biomass

Biomass reaction Lipid pool for biomass reaction: 0.1155 cholesterol + 0.0115 cholesterol-ester pool + 0.0205 CL pool + 0.5029 PC-LD pool + 0.1905 PE-LD pool + 0.0692 PI pool + 0.019 PS-LD pool + 0.0613 SM pool + 0.0096 PG-CL pool => lipid pool biomass